Reactions with no subsystem in Limosilactobacillus reuteri (part 2 of 2)
Subsystem of Lactobacillus reuteri strain KLR2002 (Tjmoutinho/Lactobacillus), a genome-scale metabolic model of Limosilactobacillus reuteri. It holds 275 reactions and 193 genes.

- ADP + D-fructose-6-phosphate ⇌ AMP + 2 H+ + D-fructose-1,6-bisphosphate in the cytosol. ADP:D-fructose-6-phosphate 1-phosphotransferase (EC 2.7.1.146), encoded by 1598_._296_._peg_._1783 or 1598_._296_._peg_._957.
- CTP + D-fructose-6-phosphate ⇌ H+ + CDP + D-fructose-1,6-bisphosphate in the cytosol. CTP:D-fructose-6-phosphate 1-phosphotransferase (EC 2.7.1.11), encoded by 1598_._296_._peg_._2048 or 1598_._296_._peg_._960.
- D-glucose-6-phosphate ⇌ D-fructose-6-phosphate in the cytosol. D-glucose-6-phosphate aldose-ketose-isomerase (EC 5.3.1.9), encoded by 1598_._296_._peg_._1767.
- H2O + Maltoheptaose ⇌ D-Glucose + Maltohexaose in the cytosol. Maltodextrin glucosidase (maltoheptaose), encoded by 1598_._296_._peg_._1709.
- ATP + Nucleoside phosphate ⇌ ADP + NDP in the cytosol. ATP:nucleoside-phosphate phosphotransferase (EC 2.7.4.4), encoded by 1598_._296_._peg_._1939 or 1598_._296_._peg_._63.
- 24 ATP + 24 D-Alanine + Myristoyllipoteichoic acid (n=24), linked, unsubstituted → 24 PPi + 24 AMP + 50 H+ + Myristoyllipoteichoic acid (n=24), linked, D-alanine substituted in the cytosol. myristoyl-lipoteichoic acid synthesis (n=24), unlinked, D-alanine substituted, encoded by 1598_._296_._peg_._2162.
- L-Serine + Homocysteine ⇌ H2O + Cystathionine in the cytosol. L-Serine hydro-lyase (adding homocysteine) (EC 4.2.1.22), encoded by 1598_._296_._peg_._1093 or 1598_._296_._peg_._1093.
- ATP + 1,2-Diacyl-sn-glycerol ditetradec-7-enoyl ⇌ ADP + 1,2-ditetradec-7-enoyl-sn-glycerol 3-phosphate in the cytosol. diacylglycerol kinase (n-C14:1) (EC 2.7.1.107), encoded by 1598_._296_._peg_._1407.
- CTP + 1,2-ditetradec-7-enoyl-sn-glycerol 3-phosphate ⇌ PPi + H+ + CDP-1,2-ditetradec-7-enoylglycerol in the cytosol. CDP-diacylglycerol synthetase (n-C14:1) (EC 2.7.7.41), encoded by 1598_._296_._peg_._686.
- H2S2O3 + O-Acetyl-L-serine + trdrd → Acetate + H+ + Sulfite + L-Cysteine + trdox in the cytosol. O3-acetyl-L-serine:thiosulfate 2-amino-2-carboxyethyltransferase (reducing, L-cysteine-forming) (EC 2.5.1.47, 2.5.1.49), encoded by 1598_._296_._peg_._777.
- NADH + H+ + 2-Demethylmenaquinone 8 → NAD + 2-Demethylmenaquinol 8 in the cytosol. quinone reductase (EC 1.6.5.2, 1.6.5.3), encoded by 1598_._296_._peg_._1331.
- CMP-N-acetylneuraminate + GD1a ⇌ CMP + H+ + GT1b in the cytosol. rxn03185 (EC 2.4.99.8), encoded by 1598_._296_._peg_._1933.
- NAD + (R)-Mandelate ⇌ NADH + H+ + Benzoylformate in the cytosol. rxn02687 (EC 1.1.1.379, 1.2.1.-), encoded by 1598_._296_._peg_._1694.
- H+ + 2-Aryl-2-methylmalonate ⇌ CO2 + 2-Arylpropionate in the cytosol. 2-Aryl-2-methylmalonate carboxy-lyase (EC 4.1.1.76), encoded by 1598_._296_._peg_._639.
- ATP + Volemulose ⇌ ADP + Sedoheptulose 1-phosphate in the cytosol. ATP:sedoheptulose 1-phosphotransferase (EC 2.7.1.3), encoded by 1598_._296_._peg_._80.
- NADH + 2 H+ + Riboflavin ⇌ NAD + Reduced riboflavin in the cytosol. reduced-riboflavin:NAD+ oxidoreductase (EC 1.5.1.30, 1.5.1.41), encoded by 1598_._296_._peg_._1930.
- H+ + ALCTT → CO2 + ACTN in the cytosol. 2-Acetolactate carboxy-lyase (EC 4.1.1.5), encoded by 1598_._296_._peg_._494.
- NAD + TTP ⇌ NADP + H+ + dTDP in the cytosol. NAD kinase (dTTP) (EC 2.7.1.23), encoded by 1598_._296_._peg_._89.
- H2O + gly-pro-L → Glycine + L-Proline in the cytosol. methionyl aminopeptidase, encoded by 1598_._296_._peg_._1381 or 1598_._296_._peg_._1926.
- L-Lactate + Ubiquinone-8 → Pyruvate + Ubiquinol-8 in the cytosol. lactate oxidation (EC 1.1.2.3), encoded by 1598_._296_._peg_._297 or 1598_._296_._peg_._737 or 1598_._296_._peg_._944 or 1598_._296_._peg_._974.
- TPP + ALCTT ⇌ Pyruvate + 2-Hydroxyethyl-ThPP in the cytosol. 2-Acetolactate pyruvate-lyase (carboxylating) (EC 2.2.1.6), encoded by 1598_._296_._peg_._495.
- ATP + 1,2-Diisopentadecanoyl-sn-glycerol ⇌ ADP + 1,2-diisopentadecanoyl-sn-glycerol 3-phosphate in the cytosol. isopentadecanoyl-Diacylglycerol kinase (EC 2.7.1.107), encoded by 1598_._296_._peg_._1407.
- CTP + 1,2-diisopentadecanoyl-sn-glycerol 3-phosphate ⇌ PPi + H+ + CDP-1,2-diisopentadecanoylglycerol in the cytosol. isopentadecanoyl-phosphatidate cytidylyltransferase (EC 2.7.7.41), encoded by 1598_._296_._peg_._686.
- H2O + H+ + Biuret ⇌ CO2 + NH3 + Urea in the cytosol. Biuret amidohydrolase (EC 3.5.1.84), encoded by 1598_._296_._peg_._1816 or 1598_._296_._peg_._892.
- ATP + 1,2-Diacyl-sn-glycerol dioctadec-11-enoyl ⇌ ADP + 1,2-dioctadec-11-enoyl-sn-glycerol 3-phosphate in the cytosol. diacylglycerol kinase (n-C18:1) (EC 2.7.1.107), encoded by 1598_._296_._peg_._1407.
- CTP + 1,2-dioctadec-11-enoyl-sn-glycerol 3-phosphate ⇌ PPi + H+ + CDP-1,2-dioctadec-11-enoylglycerol in the cytosol. CDP-diacylglycerol synthetase (n-C18:1) (EC 2.7.7.41), encoded by 1598_._296_._peg_._686.
- ATP + 1,2-Diacyl-sn-glycerol dihexadecanoyl ⇌ ADP + 1,2-dihexadecanoyl-sn-glycerol 3-phosphate in the cytosol. diacylglycerol kinase (n-C16:0) (EC 2.7.1.107), encoded by 1598_._296_._peg_._1407.
- CTP + 1,2-dihexadecanoyl-sn-glycerol 3-phosphate ⇌ PPi + H+ + CDP-1,2-dihexadecanoylglycerol in the cytosol. CDP-diacylglycerol synthetase (n-C16:0) (EC 2.7.7.41), encoded by 1598_._296_._peg_._686.
- 24 ATP + 24 D-Alanine + Isopentadecanoyllipoteichoic acid (n=24), linked, unsubstituted → 24 PPi + 24 AMP + 48 H+ + Isopentadecanoyllipoteichoic acid (n=24), linked, D-alanine substituted in the cytosol. isopentadecanoyl-lipoteichoic acid synthesis (n=24), unlinked, D-alanine substituted, encoded by 1598_._296_._peg_._2162.
- NADH + H+ + 14-methyl-trans-pentadec-2-enoyl-ACP → NAD + 14-methyl-pentadecanoyl-ACP in the cytosol. 14-methyl-trans-pentadec-2-enoyl-ACP:NAD+ oxidoreductase (A-specific) (EC 1.3.1.0), encoded by 1598_._296_._peg_._1584.
- ATP + NH3 + Undecaprenyl-diphospho-N-acetylmuramoyl-(N-acetylglucosamine)-L-alanyl-D-glutamyl-L-lysyl-D-alanyl-D-alanine → ADP + Phosphate + H+ + Undecaprenyl-diphospho-N-acetylmuramoyl-(N-acetylglucosamine)-L-alanyl-D-glutaminyl-L-lysyl-D-alanyl-D-alanine in the cytosol. Undecaprenyl-diphospho-N-acetylmuramoyl-(N-acetylglucosamine)- (EC 6.3.1.2), encoded by 1598_._296_._peg_._433.
- NADH + H+ + 10-methyl-trans-undec-2-enoyl-ACP → NAD + 10-methyl-undecanoyl-ACP in the cytosol. 10-methyl-trans-undec-2-enoyl-ACP:NAD+ oxidoreductase (A-specific) (EC 1.3.1.0), encoded by 1598_._296_._peg_._1584.
- Malonyl-acyl-carrierprotein- + 10-methyl-undecanoyl-ACP → CO2 + ACP + 12-methyl-3-oxo-tridecanoyl-ACP in the cytosol. 10-methyl-undecanoyl-ACP:malonyl-[acyl-carrier-protein] C-acyltransferase (decarboxylating) (EC 2.3.1.0), encoded by 1598_._296_._peg_._1590 and 1598_._296_._peg_._1594.
- NADH + H+ + 6-methyl-trans-hept-2-enoyl-ACP → NAD + 6-methyl-heptanoyl-ACP in the cytosol. 6-methyl-trans-hept-2-enoyl-ACP:NAD+ oxidoreductase (A-specific) (EC 1.3.1.0), encoded by 1598_._296_._peg_._1584.
- Malonyl-acyl-carrierprotein- + 6-methyl-heptanoyl-ACP → CO2 + ACP + 8-methyl-3-oxo-nonanoyl-ACP in the cytosol. 6-methyl-heptanoyl-ACP:malonyl-[acyl-carrier-protein] C-acyltransferase (decarboxylating) (EC 2.3.1.0), encoded by 1598_._296_._peg_._1590 and 1598_._296_._peg_._1594.
- H+ + dATP + GMP ⇌ GDP + dADP in the cytosol. guanylate kinase (GMP:dATP), encoded by 1598_._296_._peg_._1939 or 1598_._296_._peg_._63.
- NAD + 5beta-Cholestane-3alpha,7alpha,26-triol ⇌ NADH + H+ + 3alpha,7alpha-Dihydroxy-5beta-cholestan-26-al in the cytosol. rxn03282 (EC 1.1.1.1), encoded by 1598_._296_._peg_._1102 or 1598_._296_._peg_._2084 or 1598_._296_._peg_._783.
- H2O + Brachiose → 2 D-Glucose in the cytosol. Isomaltose 6-alpha-D-glucanohydrolase (EC 3.2.1.10), encoded by 1598_._296_._peg_._1709.
- → RNA transcription in the cytosol. RNA transcription, encoded by 1598_._296_._peg_._1106 and 1598_._296_._peg_._1107 and 1598_._296_._peg_._1413 and 1598_._296_._peg_._1483 and 1598_._296_._peg_._1502 and 1598_._296_._peg_._1503 and 1598_._296_._peg_._1956 and 1598_._296_._peg_._209 and 1598_._296_._peg_._691.
- H2O + N-Methylhexanamide ⇌ Methanamine + Hexanoate in the cytosol. N-Methylhexanamide amidohydrolase (EC 3.5.1.39), encoded by 1598_._296_._peg_._169.
- alpha-D-Hexose 1-phosphate ⇌ alpha-D-Hexose 6-phosphate in the cytosol. alpha-D-Hexose 1-phosphate 1,6-phosphomutase (EC 5.4.2.2), encoded by 1598_._296_._peg_._2144.
- Acetyl-CoA + Maltose → CoA + Acetyl-maltose in the cytosol. Acetyl-CoA:maltose O-acetyltransferase (EC 2.3.1.79), encoded by 1598_._296_._peg_._650.
- 24 ATP + 24 D-Alanine + Isotetradecanoyllipoteichoic acid (n=24), linked, unsubstituted → 24 PPi + 24 AMP + 48 H+ + Isotetradecanoyllipoteichoic acid (n=24), linked, D-alanine substituted in the cytosol. isotetradecanoyl-lipoteichoic acid synthesis (n=24), unlinked, D-alanine substituted, encoded by 1598_._296_._peg_._2162.
- H2O + Ala-Leu → L-Alanine + L-Leucine in the cytosol. aminopeptidase (EC 3.4.13.18), encoded by 1598_._296_._peg_._1381 or 1598_._296_._peg_._1926.
- NAD + Secondary alcohol ⇌ NADH + H+ + Ketone in the cytosol. Secondary_alcohol:NAD+ oxidoreductase (EC 1.1.1.1), encoded by 1598_._296_._peg_._1102 or 1598_._296_._peg_._2084 or 1598_._296_._peg_._783.
- 24 UDP-glucose + Myristoyllipoteichoic acid (n=24), linked, unsubstituted ⇌ 24 UDP + Myristoyllipoteichoic acid (n=24), linked, glucose substituted in the cytosol. myristoyl-lipoteichoic acid synthesis (n=24), linked, glucose substituted (EC 2.4.1.52), encoded by 1598_._296_._peg_._1712.
- → Protein biosynthesis in the cytosol. Protein biosynthesis, encoded by (1598_._296_._peg_._1139 or 1598_._296_._peg_._1470) and (1598_._296_._peg_._1220 or 1598_._296_._peg_._424) and 1598_._296_._peg_._1039 and 1598_._296_._peg_._1110 and 1598_._296_._peg_._1111 and 1598_._296_._peg_._1118 and 1598_._296_._peg_._1119 and 1598_._296_._peg_._1120 and 1598_._296_._peg_._1210 and 1598_._296_._peg_._1216 and 1598_._296_._peg_._1223 and 1598_._296_._peg_._1314 and 1598_._296_._peg_._1322 and 1598_._296_._peg_._1326 and 1598_._296_._peg_._1386 and 1598_._296_._peg_._1410 and 1598_._296_._peg_._1411 and 1598_._296_._peg_._1456 and 1598_._296_._peg_._1457 and 1598_._296_._peg_._1458 and 1598_._296_._peg_._1459 and 1598_._296_._peg_._1460 and 1598_._296_._peg_._1461 and 1598_._296_._peg_._1462 and 1598_._296_._peg_._1463 and 1598_._296_._peg_._1464 and 1598_._296_._peg_._1465 and 1598_._296_._peg_._1466 and 1598_._296_._peg_._1467 and 1598_._296_._peg_._1468 and 1598_._296_._peg_._1469 and 1598_._296_._peg_._1471 and 1598_._296_._peg_._1472 and 1598_._296_._peg_._1473 and 1598_._296_._peg_._1474 and 1598_._296_._peg_._1475 and 1598_._296_._peg_._1476 and 1598_._296_._peg_._1480 and 1598_._296_._peg_._1481 and 1598_._296_._peg_._1482 and 1598_._296_._peg_._1484 and 1598_._296_._peg_._15 and 1598_._296_._peg_._1551 and 1598_._296_._peg_._16 and 1598_._296_._peg_._1743 and 1598_._296_._peg_._1866 and 1598_._296_._peg_._1922 and 1598_._296_._peg_._1924 and 1598_._296_._peg_._1943 and 1598_._296_._peg_._1950 and 1598_._296_._peg_._1961 and 1598_._296_._peg_._1966 and 1598_._296_._peg_._1980 and 1598_._296_._peg_._210 and 1598_._296_._peg_._2179 and 1598_._296_._peg_._2184 and 1598_._296_._peg_._220 and 1598_._296_._peg_._222 and 1598_._296_._peg_._224 and 1598_._296_._peg_._318 and 1598_._296_._peg_._319 and 1598_._296_._peg_._434 and 1598_._296_._peg_._479 and 1598_._296_._peg_._570 and 1598_._296_._peg_._585 and 1598_._296_._peg_._615 and 1598_._296_._peg_._681 and 1598_._296_._peg_._747 and 1598_._296_._peg_._750 and 1598_._296_._peg_._885 and 1598_._296_._peg_._886 and 1598_._296_._peg_._897 and 1598_._296_._peg_._907 and 1598_._296_._peg_._908 and 1598_._296_._peg_._942.
- ATP + 1,2-Diisohexadecanoyl-sn-glycerol ⇌ ADP + 1,2-diisohexadecanoyl-sn-glycerol 3-phosphate in the cytosol. isohexadecanoyl-Diacylglycerol kinase (EC 2.7.1.107), encoded by 1598_._296_._peg_._1407.
- CTP + 1,2-diisohexadecanoyl-sn-glycerol 3-phosphate ⇌ PPi + H+ + CDP-1,2-diisohexadecanoylglycerol in the cytosol. isohexadecanoyl-phosphatidate cytidylyltransferase (EC 2.7.7.41), encoded by 1598_._296_._peg_._686.
- 24 ATP + 24 D-Alanine + Palmitoyllipoteichoic acid (n=24), linked, unsubstituted → 24 PPi + 24 AMP + 48 H+ + Palmitoyllipoteichoic acid (n=24), linked, D-alanine substituted in the cytosol. palmitoyl-lipoteichoic acid synthesis (n=24), unlinked, D-alanine substituted, encoded by 1598_._296_._peg_._2162.
- 24 ATP + 24 D-Alanine + Isohexadecanoyllipoteichoic acid (n=24), linked, unsubstituted → 24 PPi + 24 AMP + 48 H+ + Isohexadecanoyllipoteichoic acid (n=24), linked, D-alanine substituted in the cytosol. isohexadecanoyl-lipoteichoic acid synthesis (n=24), unlinked, D-alanine substituted, encoded by 1598_._296_._peg_._2162.
- 5 H2O + Dextrin → 6 D-Glucose in the cytosol. Maltodextrin glucosidase (dextrin), encoded by 1598_._296_._peg_._1709.
- 24 UDP-glucose + Anteisopentadecanoyllipoteichoic acid (n=24), linked, unsubstituted ⇌ 24 UDP + Anteisopentadecanoyllipoteichoic acid (n=24), linked, glucose substituted in the cytosol. anteisopentadecanoyl-lipoteichoic acid synthesis (n=24), linked, glucose substituted (EC 2.4.1.52), encoded by 1598_._296_._peg_._1712.
- UDP-glucosamine ⇌ UDP-galactosamine in the cytosol. UDPglucosamine 4-epimerase (EC 5.1.3.16), encoded by 1598_._296_._peg_._801.
- H2O + O-Acylcarnitine ⇌ Carboxylic acid + H+ + Carnitine in the cytosol. O-Acylcarnitine acylhydrolase (EC 3.1.1.28), encoded by 1598_._296_._peg_._606.
- H2O + Amide ⇌ NH3 + Carboxylic acid in the cytosol. rxn07056 (EC 3.5.1.1, 3.5.1.12, 3.5.1.19), encoded by 1598_._296_._peg_._1398.
- ATP + Phycite ⇌ ADP + D-Erythritol 4-phosphate in the cytosol. ATP:erythritol 4-phosphotransferase (EC 2.7.1.27), encoded by 1598_._296_._peg_._2037.
- hexadecanoyl-acp + Malonyl-acyl-carrierprotein- → CO2 + ACP + 3-Oxooctodecanoyl-ACP in the cytosol. 3-Oxooctodecanoyl-ACP:malonyl-[acyl-carrier-protein] C-acyltransferase (decarboxylating) (EC 2.3.1.0), encoded by 1598_._296_._peg_._1590 and 1598_._296_._peg_._1594.
- H2O + 5-Hydroxyisourate → CO2 + H+ + (R)-Allantoin in the cytosol. rxn04132, no gene assigned.
- ATP + Viomycin ⇌ ADP + H+ + O-Phosphoviomycin in the cytosol. ATP:viomycin O-phosphotransferase (EC 2.7.1.103), encoded by 1598_._296_._peg_._1407.
- ATP + 1,2-Dianteisopentadecanoyl-sn-glycerol ⇌ ADP + 1,2-dianteisopentadecanoyl-sn-glycerol 3-phosphate in the cytosol. anteisopentadecanoyl-Diacylglycerol kinase (EC 2.7.1.107), encoded by 1598_._296_._peg_._1407.
- CTP + 1,2-dianteisopentadecanoyl-sn-glycerol 3-phosphate ⇌ PPi + H+ + CDP-1,2-dianteisopentadecanoylglycerol in the cytosol. anteisopentadecanoyl-phosphatidate cytidylyltransferase (EC 2.7.7.41), encoded by 1598_._296_._peg_._686.
- 24 ATP + 24 D-Alanine + Anteisopentadecanoyllipoteichoic acid (n=24), linked, unsubstituted → 24 PPi + 24 AMP + 47 H+ + Anteisopentadecanoyllipoteichoic acid (n=24), linked, D-alanine substituted in the cytosol. anteisopentadecanoyl-lipoteichoic acid synthesis (n=24), unlinked, D-alanine substituted, encoded by 1598_._296_._peg_._2162.
- ATP + Protein histidine ⇌ ADP + H+ + Protein N-pros-phosphohistidine in the cytosol. ATP:protein-L-histidine N(pi)-phosphotransferase (EC 2.7.13.1), encoded by 1598_._296_._peg_._1830 or 1598_._296_._peg_._444.
- L-Serine + Selenohomocysteine ⇌ H2O + Selenocystathionine in the cytosol. L-Serine hydro-lyase (adding homocysteine) (EC 4.2.1.22), encoded by 1598_._296_._peg_._1093.
- 24 UDP-glucose + Isotetradecanoyllipoteichoic acid (n=24), linked, unsubstituted ⇌ 24 UDP + Isotetradecanoyllipoteichoic acid (n=24), linked, glucose substituted in the cytosol. isotetradecanoyl-lipoteichoic acid synthesis (n=24), linked, glucose substituted (EC 2.4.1.52), encoded by 1598_._296_._peg_._1712.
- CMP-N-acetylneuraminate + GM2 ⇌ CMP + H+ + GD2 in the cytosol. rxn06750 (EC 2.4.99.8), encoded by 1598_._296_._peg_._1933.
- NADH + H+ + 4-methyl-trans-pent-2-enoyl-ACP → NAD + 4-methyl-pentanoyl-ACP in the cytosol. 4-methyl-trans-pent-2-enoyl-ACP:NAD+ oxidoreductase (A-specific) (EC 1.3.1.0), encoded by 1598_._296_._peg_._1584.
- Malonyl-acyl-carrierprotein- + 4-methyl-pentanoyl-ACP → CO2 + ACP + 6-methyl-3-oxo-heptanoyl-ACP in the cytosol. 4-methyl-pentanoyl-ACP:malonyl-[acyl-carrier-protein] C-acyltransferase (decarboxylating) (EC 2.3.1.0), encoded by 1598_._296_._peg_._1590 and 1598_._296_._peg_._1594.
- NADH + H+ + 12-methyl-trans-tridec-2-enoyl-ACP → NAD + 12-methyl-tridecanoyl-ACP in the cytosol. 12-methyl-trans-tridec-2-enoyl-ACP:NAD+ oxidoreductase (A-specific) (EC 1.3.1.0), encoded by 1598_._296_._peg_._1584.
- Malonyl-acyl-carrierprotein- + 12-methyl-tridecanoyl-ACP → CO2 + ACP + 14-methyl-3-oxo-pentadecanoyl-ACP in the cytosol. 12-methyl-tridecanoyl-ACP:malonyl-[acyl-carrier-protein] C-acyltransferase (decarboxylating) (EC 2.3.1.0), encoded by 1598_._296_._peg_._1590 and 1598_._296_._peg_._1594.
- Protein serine ⇌ [Protein]-D-serine in the cytosol. [Protein]-L-serine epimerase (EC 5.1.1.16), encoded by 1598_._296_._peg_._1750.
- CMP-N-acetylneuraminate + alpha-N-Acetylneuraminyl-2,3-beta-D-galactosyl-R ⇌ CMP + H+ + alpha-N-Acetylneuraminyl-2,8-alpha-N-acetylneuraminyl-2,3-beta-D- galactosyl-R in the cytosol. CMP-N-acetylneuraminate:alpha-N-acetylneuraminyl-2,3-beta-D-galactoside alpha-2,8-N-acetylneuraminyltransferase (EC 2.4.99.8), encoded by 1598_._296_._peg_._1933.
- 24 UDP-glucose + Isohexadecanoyllipoteichoic acid (n=24), linked, unsubstituted ⇌ 24 UDP + Isohexadecanoyllipoteichoic acid (n=24), linked, glucose substituted in the cytosol. isohexadecanoyl-lipoteichoic acid synthesis (n=24), linked, glucose substituted (EC 2.4.1.52), encoded by 1598_._296_._peg_._1712.
- 3-Lysolecithin ⇌ 2-Lysolecithin in the cytosol. Lysolecithin 2,3-acylmutase (EC 5.4.1.1), encoded by 1598_._296_._peg_._1778 or 1598_._296_._peg_._2108.
- NAD + 3-Hydroxyisobutyrate ⇌ NADH + H+ + 3-Oxo-2-methylpropanoate in the cytosol. 3-Hydroxy-2-methylpropanoate:NAD+ oxidoreductase (EC 1.1.1.31), encoded by 1598_._296_._peg_._563.
- NAD + Dihydrolipoamide ⇌ NADH + H+ + Lipoamide in the cytosol. Dihydrolipoamide:NAD+ oxidoreductase (EC 1.8.1.4), encoded by 1598_._296_._peg_._1820 or 1598_._296_._peg_._186.
- ATP + 1,2-Diacyl-sn-glycerol didodecanoyl ⇌ ADP + 1,2-didodecanoyl-sn-glycerol 3-phosphate in the cytosol. diacylglycerol kinase (n-C12:0) (EC 2.7.1.107), encoded by 1598_._296_._peg_._1407.
- CTP + 1,2-didodecanoyl-sn-glycerol 3-phosphate ⇌ PPi + H+ + CDP-1,2-didodecanoylglycerol in the cytosol. CDP-diacylglycerol synthetase (n-C12:0) (EC 2.7.7.41), encoded by 1598_._296_._peg_._686.
- UDP-glucose + glucosyl-galactosyl-glucosyl-inner core oligosaccharide lipid A ⇌ UDP + glucosyl-glucosyl-galactosyl-glucosyl-inner core oligosaccharide lipid A in the cytosol. glucosyltransferase III (LPS core synthesis), encoded by 1598_._296_._peg_._1161.
- NADH + H+ + 8-methyl-trans-non-2-enoyl-ACP → NAD + 8-methyl-nonanoyl-ACP in the cytosol. 8-methyl-trans-non-2-enoyl-ACP:NAD+ oxidoreductase (A-specific) (EC 1.3.1.0), encoded by 1598_._296_._peg_._1584.
- Malonyl-acyl-carrierprotein- + 8-methyl-nonanoyl-ACP → CO2 + ACP + 10-methyl-3-oxo-undecanoyl-ACP in the cytosol. 8-methyl-nonanoyl-ACP:malonyl-[acyl-carrier-protein] C-acyltransferase (decarboxylating) (EC 2.3.1.0), encoded by 1598_._296_._peg_._1590 and 1598_._296_._peg_._1594.
- ATP + NH3 + Undecaprenyl-diphospho-N-acetylmuramoyl--N-acetylglucosamine-L-ala-D-glu-meso-2-6-diaminopimeloyl-D-ala-D-ala → ADP + Phosphate + H+ + Undecaprenyl-diphospho-N-acetylmuramoyl-(N-acetylglucosamine)-L-alanyl-D-glutaminyl-meso-2,6-diaminopimeloyl-D-alanyl-D-alanine in the cytosol. Undecaprenyl-diphospho-N-acetylmuramoyl-(N-acetylglucosamine)- (EC 6.3.1.2), encoded by 1598_._296_._peg_._433.
- AMP + Triphosphate ⇌ ADP + PPi in the cytosol. adenylate kinase (Inorganic triphosphate), encoded by 1598_._296_._peg_._1478.
- H2O + 5-Hydroxyisourate → CO2 + H+ + Allantoin in the cytosol. rxn04133, no gene assigned.
- H2O + Acetamide → NH3 + Acetate in the cytosol. Acetamide amidohydrolase (EC 3.5.1.4), encoded by 1598_._296_._peg_._284.
- H2O2 + trdrd → 2 H2O + trdox in the cytosol. hydrogen peroxide reductase (thioredoxin) (EC 1.11.1.-), encoded by Thioredoxin or Thioredoxin.
- NADH + H+ + trans-Octodec-2-enoyl-ACP → NAD + Octodecanoyl-ACP in the cytosol. trans-Octodec-2-enoyl-ACP:NAD+ oxidoreductase (A-specific) (EC 1.3.1.0), encoded by 1598_._296_._peg_._1584.
- ATP + 1,2-Diisotetradecanoyl-sn-glycerol ⇌ ADP + 1,2-diisotetradecanoyl-sn-glycerol 3-phosphate in the cytosol. isotetradecanoyl-Diacylglycerol kinase (EC 2.7.1.107), encoded by 1598_._296_._peg_._1407.
- CTP + 1,2-diisotetradecanoyl-sn-glycerol 3-phosphate ⇌ PPi + H+ + CDP-1,2-diisotetradecanoylglycerol in the cytosol. isotetradecanoyl-phosphatidate cytidylyltransferase (EC 2.7.7.41), encoded by 1598_._296_._peg_._686.
- CMP-N-acetylneuraminate + GM1 ⇌ CMP + H+ + GD1b in the cytosol. rxn06759 (EC 2.4.99.8), encoded by 1598_._296_._peg_._1933.
- ATP + 1,2-Diacyl-sn-glycerol ditetradecanoyl ⇌ ADP + 1,2-ditetradecanoyl-sn-glycerol 3-phosphate in the cytosol. diacylglycerol kinase (n-C14:0) (EC 2.7.1.107), encoded by 1598_._296_._peg_._1407.
- CTP + 1,2-ditetradecanoyl-sn-glycerol 3-phosphate ⇌ PPi + H+ + CDP-1,2-ditetradecanoylglycerol in the cytosol. CDP-diacylglycerol synthetase (n-C14:0) (EC 2.7.7.41), encoded by 1598_._296_._peg_._686.
- 2-Dehydropantoate ⇌ Formaldehyde + 3-Methyl-2-oxobutanoate in the cytosol. 2-dehydropantoate formaldehyde-lyase (3-methyl-2-oxobutanoate-forming) (EC 2.1.2.11, 4.1.2.12), encoded by 1598_._296_._peg_._483.
- NAD + Formaldehyde + Mycothiol ⇌ NADH + H+ + S-Formylmycothiol in the cytosol. formaldehyde:NAD+ oxidoreductase (mycothiol-formylating) (EC 1.2.1.-, 1.2.1.66), encoded by 1598_._296_._peg_._1694.
- ATP + 1,2-Diacyl-sn-glycerol dihexadec-9-enoyl ⇌ ADP + 1,2-dihexadec-9-enoyl-sn-glycerol 3-phosphate in the cytosol. diacylglycerol kinase (n-C16:1) (EC 2.7.1.107), encoded by 1598_._296_._peg_._1407.
- CTP + 1,2-dihexadec-9-enoyl-sn-glycerol 3-phosphate ⇌ PPi + H+ + CDP-1,2-dihexadec-9-enoylglycerol in the cytosol. CDP-diacylglycerol synthetase (n-C16:1) (EC 2.7.7.41), encoded by 1598_._296_._peg_._686.
- UDP-glucose + 1,2-Diisoheptadecanoyl-sn-glycerol → UDP + Monoglucosyl-1,2 diisoheptadecanoylglycerol in the cytosol. isoheptadecanoyl-UDP-glucosyltransferase (monoglucosyl), no gene assigned.
- UDP-glucose + Monoglucosyl-1,2 diisoheptadecanoylglycerol → UDP + Diglucosyl-1,2 diisoheptadecanoylglycerol in the cytosol. isoheptadecanoyl-UDP-glucosyltransferase (diglucosyl), no gene assigned.
- 24 CDPglycerol + Diglucosyl-1,2 diisoheptadecanoylglycerol → 24 CMP + 24 H+ + Isoheptadecanoyllipoteichoic acid (n=24), linked, unsubstituted in the cytosol. isoheptadecanoyl-lipoteichoic acid synthesis (n=24), linked, unsubstituted (EC 2.7.8.12), no gene assigned.
- 24 UDP-glucose + Isoheptadecanoyllipoteichoic acid (n=24), linked, unsubstituted ⇌ 24 UDP + Isoheptadecanoyllipoteichoic acid (n=24), linked, glucose substituted in the cytosol. isoheptadecanoyl-lipoteichoic acid synthesis (n=24), linked, glucose substituted (EC 2.4.1.52), encoded by 1598_._296_._peg_._1712.
- 24 ATP + 24 D-Alanine + Isoheptadecanoyllipoteichoic acid (n=24), linked, unsubstituted → 24 PPi + 24 AMP + 48 H+ + Isoheptadecanoyllipoteichoic acid (n=24), linked, D-alanine substituted in the cytosol. isoheptadecanoyl-lipoteichoic acid synthesis (n=24), unlinked, D-alanine substituted, encoded by 1598_._296_._peg_._2162.
- 24 UDP-N-acetylglucosamine + Isoheptadecanoyllipoteichoic acid (n=24), linked, unsubstituted → 24 UDP + Isoheptadecanoyllipoteichoic acid (n=24), linked, N-acetyl-D-glucosamine in the cytosol. isoheptadecanoyl-lipoteichoic acid synthesis (n=24), linked, N-acetylglucosamine substituted (EC 2.7.8.-), no gene assigned.
- Isopentenyldiphosphate + all-trans-Hexaprenyl diphosphate → PPi + H+ + all-trans-Heptaprenyl diphosphate in the cytosol. trans-hexaprenyltranstransferase (EC 2.5.1.-, 2.5.1.30), no gene assigned.
- Isopentenyldiphosphate + all-trans-Heptaprenyl diphosphate → PPi + H+ + Farnesylfarnesylgeraniol in the cytosol. rxn12008 (EC 2.5.1.-), no gene assigned.
- O2 + 2-Octaprenyl-6-methoxyphenol → H2O + 2-Octaprenyl-6-methoxy-1,4-benzoquinone in the cytosol. 2-octaprenyl-6-methoxyphenol hydroxylase, no gene assigned.
- H+ + Glycerophosphoethanolamine + ocdca → H2O + 2-Acyl-sn-glycero-3-phosphoethanolamine (n-C18:0) in the cytosol. Lysophospholipase L2 (2-acylglycerophosphoethanolamine, n-C18:0) (EC 3.1.1.5), no gene assigned.
- H+ + ocdca + 2-Acyl-sn-glycero-3-phosphoethanolamine (n-C18:0) → H2O + phosphatidylethanolamine dioctadecanoyl in the cytosol. Phospholipase A1 (phosphatidylethanolamine, n-C18:0) (periplasm) (EC 3.1.1.32), no gene assigned.
- O2 + 2 2-Octaprenylphenol → 2 2-Octaprenyl-6-hydroxyphenol in the cytosol. 2-octaprenylphenol hydroxylase, no gene assigned.
- 2 H2O + 2 Tiglyl-CoA → O2 + 2 2-Methylbutyryl-CoA in the cytosol. (S)-2-methylbutanoyl-CoA:oxygen 2,3-oxidoreductase (EC 1.3.99.2), no gene assigned.
- H2O + 30 UDP-glucose + 30 UDP-N-acetyl-D-galactosamine → 30 UDP + 30 H+ + 30 UMP + tcam in the cytosol. TECA4S, no gene assigned.
- 45 CDPglycerol + N-Acetyl-beta-D-mannosaminyl-1,4-N-acetyl-D- glucosaminyldiphosphoundecaprenol → 45 CMP + 45 H+ + Prenol-45n teichoic acid in the cytosol. CDP-glycerol:poly(glycerophosphate) glycerophosphotransferase (EC 2.7.8.12), no gene assigned.
- 45 UDP-glucose + Prenol-45n teichoic acid ⇌ 45 UDP + Prenol-45n teichoic acid-glucose substituted in the cytosol. Poly(glycerol-phosphate) alpha-glucosyltransferase (EC 2.4.1.52), encoded by 1598_._296_._peg_._1712.
- 45 ATP + 45 D-Alanine + Prenol-45n teichoic acid → 45 PPi + 45 AMP + 90 H+ + Prenol-45n teichoic acid-alanine substituted in the cytosol. D-alanine-poly(phosphoribitol) ligase (EC 6.1.1.13), encoded by 1598_._296_._peg_._2162 and 1598_._296_._peg_._2164 and 1598_._296_._peg_._2165.
- H+ + ocdca + Glycerophosphoglycerol → H2O + 1-Acyl-sn-glycero-3-phosphoglycerol octadecanoyl in the cytosol. Lysophospholipase L1 (2-acylglycerophosphoglycerol, n-C18:0) (periplasm) (EC 3.1.1.5), no gene assigned.
- H+ + ocdca + 1-Acyl-sn-glycero-3-phosphoglycerol octadecanoyl → H2O + Phosphatidylglycerol dioctadecanoyl in the cytosol. Phospholipase A2 (phosphatidylglycerol, n-C18:0) (periplasm) (EC 3.1.1.4), no gene assigned.
- 2 Phosphatidylglycerol dioctadecanoyl → Glycerol + Stearoylcardiolipin (B. subtilis) in the cytosol. stearoyl-cardiolipin synthase, no gene assigned.
- UDP-glucose + 1,2-Dianteisoheptadecanoyl-sn-glycerol → UDP + Monoglucosyl-1,2 dianteisoheptadecanoylglycerol in the cytosol. anteisoheptadecanoyl-UDP-glucosyltransferase (monoglucosyl), no gene assigned.
- UDP-glucose + Monoglucosyl-1,2 dianteisoheptadecanoylglycerol → UDP + Diglucosyl-1,2 dianteisoheptadecanoylglycerol in the cytosol. anteisoheptadecanoyl-UDP-glucosyltransferase (diglucosyl), no gene assigned.
- 24 CDPglycerol + Diglucosyl-1,2 dianteisoheptadecanoylglycerol → 24 CMP + 24 H+ + Anteisoheptadecanoyllipoteichoic acid (n=24), linked, unsubstituted in the cytosol. anteisoheptadecanoyl-lipoteichoic acid synthesis (n=24), linked, unsubstituted (EC 2.7.8.12), no gene assigned.
- 24 UDP-glucose + Anteisoheptadecanoyllipoteichoic acid (n=24), linked, unsubstituted ⇌ 24 UDP + Anteisoheptadecanoyllipoteichoic acid (n=24), linked, glucose substituted in the cytosol. anteisoheptadecanoyl-lipoteichoic acid synthesis (n=24), linked, glucose substituted (EC 2.4.1.52), encoded by 1598_._296_._peg_._1712.
- 24 ATP + 24 D-Alanine + Anteisoheptadecanoyllipoteichoic acid (n=24), linked, unsubstituted → 24 PPi + 24 AMP + 48 H+ + Anteisoheptadecanoyllipoteichoic acid (n=24), linked, D-alanine substituted in the cytosol. anteisoheptadecanoyl-lipoteichoic acid synthesis (n=24), unlinked, D-alanine substituted, encoded by 1598_._296_._peg_._2162.
- 24 UDP-N-acetylglucosamine + Anteisoheptadecanoyllipoteichoic acid (n=24), linked, unsubstituted → 24 UDP + Anteisoheptadecanoyllipoteichoic acid (n=24), linked, N-acetyl-D-glucosamine in the cytosol. anteisoheptadecanoyl-lipoteichoic acid synthesis (n=24), linked, N-acetylglucosamine substituted (EC 2.7.8.-), no gene assigned.
- NADH + H+ + Dimethylacryloyl-CoA → NAD + Isovaleryl-CoA in the cytosol. acyl-CoA dehydrogenase (isovaleryl-CoA) (EC 1.3.99.10), no gene assigned.
- UDP-glucose + 1,2-Diacyl-sn-glycerol dioctadecanoyl → UDP + Monoglucosyl-1,2 distearoylglycerol in the cytosol. stearoyl-UDP-glucosyltransferase (monoglucosyl), no gene assigned.
- UDP-glucose + Monoglucosyl-1,2 distearoylglycerol → UDP + Diglucosyl-1,2 distearoylglycerol in the cytosol. stearoyl-UDP-glucosyltransferase (diglucosyl), no gene assigned.
- 24 CDPglycerol + Diglucosyl-1,2 distearoylglycerol → 24 CMP + 24 H+ + Stearoyllipoteichoic acid (n=24), linked, unsubstituted in the cytosol. stearoyl-lipoteichoic acid synthesis (n=24), linked, unsubstituted (EC 2.7.8.12), no gene assigned.
- 24 UDP-glucose + Stearoyllipoteichoic acid (n=24), linked, unsubstituted ⇌ 24 UDP + Stearoyllipoteichoic acid (n=24), linked, glucose substituted in the cytosol. stearoyl-lipoteichoic acid synthesis (n=24), linked, glucose substituted (EC 2.4.1.52), encoded by 1598_._296_._peg_._1712.
- 24 ATP + 24 D-Alanine + Stearoyllipoteichoic acid (n=24), linked, unsubstituted → 24 PPi + 24 AMP + 48 H+ + Stearoyllipoteichoic acid (n=24), linked, D-alanine substituted in the cytosol. stearoyl-lipoteichoic acid synthesis (n=24), unlinked, D-alanine substituted, encoded by 1598_._296_._peg_._2162.
- 24 UDP-N-acetylglucosamine + Stearoyllipoteichoic acid (n=24), linked, unsubstituted → 24 UDP + Stearoyllipoteichoic acid (n=24), linked, N-acetyl-D-glucosamine in the cytosol. stearoyl-lipoteichoic acid synthesis (n=24), linked, N-acetylglucosamine substituted (EC 2.7.8.-), no gene assigned.
- ATP + H2CO3 + Holo-[carboxylase] ⇌ ADP + Phosphate + H+ + Carboxybiotin-carboxyl-carrier protein in the cytosol. biotin-carboxyl-carrier-protein:carbon-dioxide ligase (ADP-forming) (EC 6.3.4.14), encoded by 1598_._296_._peg_._1587 and 1598_._296_._peg_._1589.
- Acetyl-CoA + Carboxybiotin-carboxyl-carrier protein → Malonyl-CoA + Holo-[carboxylase] in the cytosol. Acetyl-CoA:carbon-dioxide ligase (ADP-forming) (EC 6.4.1.2), encoded by 1598_._296_._peg_._1585 and 1598_._296_._peg_._1586.
- NADH + H+ + Menaquinone 8 → NAD + Menaquinol 8 in the cytosol. NADH dehydrogenase (menaquinone-8 & 0 protons) (EC 1.6.5.3), encoded by 1598_._296_._peg_._1331.
- L-Lactate + Menaquinone 8 → Pyruvate + Menaquinol 8 in the cytosol. L-Lactate dehydrogenase (menaquinone) (EC 1.1.2.3), encoded by 1598_._296_._peg_._297 or 1598_._296_._peg_._737 or 1598_._296_._peg_._944 or 1598_._296_._peg_._974.
- S-Adenosyl-L-methionine + Phospholipid olefinic fatty acid ⇌ S-Adenosyl-homocysteine + H+ + Phospholipid methylene fatty acid in the cytosol. S-Adenosyl-L-methionine:unsaturated-phospholipid methyltransferase (methenylating) (EC 2.1.1.16), encoded by 1598_._296_._peg_._1142.
- S-Adenosyl-homocysteine + H+ + Menaquinone 7 → S-Adenosyl-L-methionine + 2dmmq7 in the cytosol. S-adenosylmethione:2-demthylmenaquinone methyltransferase (menaquinone 7), no gene assigned.
- S-Adenosyl-L-methionine + 2-Demethylmenaquinone 8 → S-Adenosyl-homocysteine + H+ + Menaquinone 8 in the cytosol. S-adenosylmethione:2-demethylmenaquinone methyltransferase, no gene assigned.
- NADH + CO2 + PPi + H+ + 2dmmq7 → NAD + 1-4-Dihydroxy-2-naphthoate + all-trans-Heptaprenyl diphosphate in the cytosol. 1,4-dihydroxy-2-naphthoate octaprenyltransferase, no gene assigned.